Glycerophospholipid metabolism in Edwardsiella anguillarum ET080813 (part 2 of 2)
Subsystem of EMBL GEMs Edwardsiella anguillarum ET080813, a genome-scale metabolic model of Edwardsiella anguillarum ET080813. It holds 223 reactions and 23 genes.
The model file names no subsystems; reactions are grouped by the subsystem or pathway that their identifiers have in BiGG, VMH, KEGG or MetaCyc, so a group may be only a fragment of its pathway.

reaction | equation | compartment | EC | gene rule | PMID
LPLIPAL2A141: Lysophospholipase L2 (2-acylglycerophosphotidate, n-C14:1) | 2-tetradec-7-enoyl-sn-glycerol 3-phosphate + H2O => Glycerol 3-phosphate + 2 H+ + Tetradecenoate (n-C14:1) | cytosol | 3.1.1.5 | WP_034163972.1 | -
LPLIPAL2A160: Lysophospholipase L2 (2-acylglycerophosphotidate, n-C16:0) | 2-hexadecanoyl-sn-glycerol 3-phosphate + H2O => Glycerol 3-phosphate + 2 H+ + Hexadecanoate (n-C16:0) | cytosol | 3.1.1.5 | WP_034163972.1 | -
LPLIPAL2A161: Lysophospholipase L2 (2-acylglycerophosphotidate, n-C16:1) | 2-hexadec-9-enoyl-sn-glycerol 3-phosphate + H2O => Glycerol 3-phosphate + 2 H+ + Hexadecenoate (n-C16:1) | cytosol | - | WP_034163972.1 | -
LPLIPAL2A180: Lysophospholipase L2 (2-acylglycerophosphotidate, n-C18:0) | 2-octadecanoyl-sn-glycerol 3-phosphate + H2O => Glycerol 3-phosphate + 2 H+ + Octadecanoate (n-C18:0) | cytosol | 3.1.1.5 | WP_034163972.1 | -
LPLIPAL2A181: Lysophospholipase L2 (2-acylglycerophosphotidate, n-C18:1) | 2-octadec-11-enoyl-sn-glycerol 3-phosphate + H2O => Glycerol 3-phosphate + 2 H+ + Octadecenoate (n-C18:1) | cytosol | - | WP_034163972.1 | -
LPLIPAL2E120: Lysophospholipase L2 (2-acylglycerophosphoethanolamine, n-C12:0) | 2-Acyl-sn-glycero-3-phosphoethanolamine (n-C12:0) + H2O => Dodecanoate (n-C12:0) + Sn-Glycero-3-phosphoethanolamine + H+ | cytosol | - | WP_034163972.1 | -
GPDDA2: Glycerophosphodiester phosphodiesterase (Glycerophosphoethanolamine) | Sn-Glycero-3-phosphoethanolamine + H2O => Ethanolamine + Glycerol 3-phosphate + H+ | cytosol | 3.1.4.46 | WP_034163941.1 or glpQ [WP_034164793_1] | -
LPLIPAL2E140: Lysophospholipase L2 (2-acylglycerophosphoethanolamine, n-C14:0) | 2-Acyl-sn-glycero-3-phosphoethanolamine (n-C14:0) + H2O => Sn-Glycero-3-phosphoethanolamine + H+ + Tetradecanoate (n-C14:0) | cytosol | - | WP_034163972.1 | -
LPLIPAL2E141: Lysophospholipase L2 (2-acylglycerophosphoethanolamine, n-C14:1) | 2-Acyl-sn-glycero-3-phosphoethanolamine (n-C14:1) + H2O => Sn-Glycero-3-phosphoethanolamine + H+ + Tetradecenoate (n-C14:1) | cytosol | - | WP_034163972.1 | -
LPLIPAL2E160: Lysophospholipase L2 (2-acylglycerophosphoethanolamine, n-C16:0) | 2-Acyl-sn-glycero-3-phosphoethanolamine (n-C16:0) + H2O => Sn-Glycero-3-phosphoethanolamine + H+ + Hexadecanoate (n-C16:0) | cytosol | 3.1.1.5 | WP_034163972.1 | -
LPLIPAL2E161: Lysophospholipase L2 (2-acylglycerophosphoethanolamine, n-C16:1) | 2-Acyl-sn-glycero-3-phosphoethanolamine (n-C16:1) + H2O => Sn-Glycero-3-phosphoethanolamine + H+ + Hexadecenoate (n-C16:1) | cytosol | - | WP_034163972.1 | -
LPLIPAL2E180: Lysophospholipase L2 (2-acylglycerophosphoethanolamine, n-C18:0) | 2-Acyl-sn-glycero-3-phosphoethanolamine (n-C18:0) + H2O => Sn-Glycero-3-phosphoethanolamine + H+ + Octadecanoate (n-C18:0) | cytosol | 3.1.1.5 | WP_034163972.1 | -
LPLIPAL2E181: Lysophospholipase L2 (2-acylglycerophosphoethanolamine, n-C18:1) | 2-Acyl-sn-glycero-3-phosphoethanolamine (n-C18:1) + H2O => Sn-Glycero-3-phosphoethanolamine + H+ + Octadecenoate (n-C18:1) | cytosol | - | WP_034163972.1 | -
LPLIPAL2G120: Lysophospholipase L2 (2-acylglycerophosphoglycerol, n-C12:0) | 2-Acyl-sn-glycero-3-phosphoglycerol (n-C12:0) + H2O => Dodecanoate (n-C12:0) + Glycerophosphoglycerol + H+ | cytosol | - | WP_034163972.1 | -
GPDDA4: Glycerophosphodiester phosphodiesterase (Glycerophosphoglycerol) | Glycerophosphoglycerol + H2O => Glycerol + Glycerol 3-phosphate + H+ | cytosol | 3.1.4.46 | WP_034163941.1 or glpQ [WP_034164793_1] | -
LPLIPAL2G140: Lysophospholipase L2 (2-acylglycerophosphoglycerol, n-C14:0) | 2-Acyl-sn-glycero-3-phosphoglycerol (n-C14:0) + H2O => Glycerophosphoglycerol + H+ + Tetradecanoate (n-C14:0) | cytosol | - | WP_034163972.1 | -
LPLIPAL2G141: Lysophospholipase L2 (2-acylglycerophosphoglycerol, n-C14:1) | 2-Acyl-sn-glycero-3-phosphoglycerol (n-C14:1) + H2O => Glycerophosphoglycerol + H+ + Tetradecenoate (n-C14:1) | cytosol | - | WP_034163972.1 | -
LPLIPAL2G160: Lysophospholipase L2 (2-acylglycerophosphoglycerol, n-C16:0) | 2-Acyl-sn-glycero-3-phosphoglycerol (n-C16:0) + H2O => Glycerophosphoglycerol + H+ + Hexadecanoate (n-C16:0) | cytosol | - | WP_034163972.1 | -
LPLIPAL2G161: Lysophospholipase L2 (2-acylglycerophosphoglycerol, n-C16:1) | 2-Acyl-sn-glycero-3-phosphoglycerol (n-C16:1) + H2O => Glycerophosphoglycerol + H+ + Hexadecenoate (n-C16:1) | cytosol | - | WP_034163972.1 | -
LPLIPAL2G180: Lysophospholipase L2 (2-acylglycerophosphoglycerol, n-C18:0) | 2-Acyl-sn-glycero-3-phosphoglycerol (n-C18:0) + H2O => Glycerophosphoglycerol + H+ + Octadecanoate (n-C18:0) | cytosol | - | WP_034163972.1 | -
LPLIPAL2G181: Lysophospholipase L2 (2-acylglycerophosphoglycerol, n-C18:1) | 2-Acyl-sn-glycero-3-phosphoglycerol (n-C18:1) + H2O => Glycerophosphoglycerol + H+ + Octadecenoate (n-C18:1) | cytosol | - | WP_034163972.1 | -
PGPP120pp: Phosphatidylglycerol phosphate phosphatase (periplasm, n-C14:0) | H2O + Phosphatidylglycerophosphate (didodecanoyl, n-C12:0) => Phosphatidylglycerol (didodecanoyl, n-C12:0) + Phosphate | periplasm | 3.1.3.27 | pgpA [WP_034163693_1] or ETEE_RS00345 [WP_034165505_1] | -
CLPNS120pp: Cardiolipin synthase (periplasmic, n-C12:0) | 2 Phosphatidylglycerol (didodecanoyl, n-C12:0) <=> Cardiolipin (tetradodecanoyl, n-C12:0) + Glycerol | periplasm | - | cls [WP_034165126_1] | -
CLPNH120pp: Cardiolipin hydrolase (periplasm, n-C12:0) | Cardiolipin (tetradodecanoyl, n-C12:0) + H2O => H+ + 1,2-didodecanoyl-sn-glycerol 3-phosphate + Phosphatidylglycerol (didodecanoyl, n-C12:0) | periplasm | - | - | -
PLIPA1A120pp: Phospholipase A1 (phosphatidate, n-C12:0) (periplasm) | H2O + 1,2-didodecanoyl-sn-glycerol 3-phosphate => 2-dodecanoyl-sn-glycerol 3-phosphate + Dodecanoate (n-C12:0) | periplasm | 3.1.1.32 | pldA [WP_034164556_1] | -
PLIPA2A120pp: Phospholipase A2 (phosphatidate, n-C12:0) (periplasm) | H2O + 1,2-didodecanoyl-sn-glycerol 3-phosphate => 1-dodecanoyl-sn-glycerol 3-phosphate + Dodecanoate (n-C12:0) + H+ | periplasm | 3.1.1.4 | pldA [WP_034164556_1] | -
LPLIPAL1A120pp: Lysophospholipase L1 (2-acylglycerophosphotidate, n-C12:0) (periplasm) | 1-dodecanoyl-sn-glycerol 3-phosphate + H2O => Dodecanoate (n-C12:0) + Glycerol 3-phosphate + H+ | periplasm | 3.1.1.5 | tesA [WP_071844134_1] | -
PLIPA1G120pp: Phospholipase A1 (phosphatidylglycerol, n-C12:0) (periplasm) | H2O + Phosphatidylglycerol (didodecanoyl, n-C12:0) => 2-Acyl-sn-glycero-3-phosphoglycerol (n-C12:0) + Dodecanoate (n-C12:0) + H+ | periplasm | - | pldA [WP_034164556_1] | -
PLIPA2G120pp: Phospholipase A2 (phosphatidylglycerol, n-C12:0) (periplasm) | H2O + Phosphatidylglycerol (didodecanoyl, n-C12:0) => 1-Acyl-sn-glycero-3-phosphoglycerol (n-C12:0) + Dodecanoate (n-C12:0) + H+ | periplasm | - | pldA [WP_034164556_1] | -
LPLIPAL1G120pp: Lysophospholipase L1 (2-acylglycerophosphoglycerol, n-C12:0) (periplasm) | 1-Acyl-sn-glycero-3-phosphoglycerol (n-C12:0) + H2O => Dodecanoate (n-C12:0) + Glycerophosphoglycerol + H+ | periplasm | - | tesA [WP_071844134_1] | -
GPDDA4pp: Glycerophosphodiester phosphodiesterase (Glycerophosphoglycerol) | Glycerophosphoglycerol + H2O => Glycerol + Glycerol 3-phosphate + H+ | periplasm | 3.1.4.46 | glpQ [WP_034164793_1] | -
CLPNS140pp: Cardiolipin synthase (periplasmic, n-C14:0) | 2 Phosphatidylglycerol (ditetradecanoyl, n-C14:0) <=> Cardiolipin (tetratetradecanoyl, n-C14:0) + Glycerol | periplasm | - | cls [WP_034165126_1] | -
CLPNH140pp: Cardiolipin hydrolase (periplasm, n-C14:0) | Cardiolipin (tetratetradecanoyl, n-C14:0) + H2O => H+ + 1,2-ditetradecanoyl-sn-glycerol 3-phosphate + Phosphatidylglycerol (ditetradecanoyl, n-C14:0) | periplasm | - | - | -
PLIPA1A140pp: Phospholipase A1 (phosphatidate, n-C14:0) (periplasm) | H2O + 1,2-ditetradecanoyl-sn-glycerol 3-phosphate => 2-tetradecanoyl-sn-glycerol 3-phosphate + Tetradecanoate (n-C14:0) | periplasm | 3.1.1.32 | pldA [WP_034164556_1] | -
PLIPA2A140pp: Phospholipase A2 (phosphatidate, n-C14:0) (periplasm) | H2O + 1,2-ditetradecanoyl-sn-glycerol 3-phosphate => 1-tetradecanoyl-sn-glycerol 3-phosphate + H+ + Tetradecanoate (n-C14:0) | periplasm | 3.1.1.4 | pldA [WP_034164556_1] | -
LPLIPAL1A140pp: Lysophospholipase L1 (2-acylglycerophosphotidate, n-C14:0) (periplasm) | 1-tetradecanoyl-sn-glycerol 3-phosphate + H2O => Glycerol 3-phosphate + H+ + Tetradecanoate (n-C14:0) | periplasm | 3.1.1.5 | tesA [WP_071844134_1] | -
PLIPA1G140pp: Phospholipase A1 (phosphatidylglycerol, n-C14:0) (periplasm) | H2O + Phosphatidylglycerol (ditetradecanoyl, n-C14:0) => 2-Acyl-sn-glycero-3-phosphoglycerol (n-C14:0) + H+ + Tetradecanoate (n-C14:0) | periplasm | - | pldA [WP_034164556_1] | -
PLIPA2G140pp: Phospholipase A2 (phosphatidylglycerol, n-C14:0) (periplasm) | H2O + Phosphatidylglycerol (ditetradecanoyl, n-C14:0) => 1-Acyl-sn-glycero-3-phosphoglycerol (n-C14:0) + H+ + Tetradecanoate (n-C14:0) | periplasm | - | pldA [WP_034164556_1] | -
LPLIPAL1G140pp: Lysophospholipase L1 (2-acylglycerophosphoglycerol, n-C14:0) (periplasm) | 1-Acyl-sn-glycero-3-phosphoglycerol (n-C14:0) + H2O => Glycerophosphoglycerol + H+ + Tetradecanoate (n-C14:0) | periplasm | - | tesA [WP_071844134_1] | -
CLPNS141pp: Cardiolipin synthase (periplasmic, n-C14:1) | 2 Phosphatidylglycerol (ditetradec-7-enoyl, n-C14:1) <=> Cardiolipin (tetratetradec-7-enoyl, n-C14:1) + Glycerol | periplasm | - | cls [WP_034165126_1] | -
CLPNH141pp: Cardiolipin hydrolase (periplasm, n-C14:1) | Cardiolipin (tetratetradec-7-enoyl, n-C14:1) + H2O => H+ + 1,2-ditetradec-7-enoyl-sn-glycerol 3-phosphate + Phosphatidylglycerol (ditetradec-7-enoyl, n-C14:1) | periplasm | - | - | -
PLIPA1A141pp: Phospholipase A1 (phosphatidate, n-C14:1) (periplasm) | H2O + 1,2-ditetradec-7-enoyl-sn-glycerol 3-phosphate => 2-tetradec-7-enoyl-sn-glycerol 3-phosphate + Tetradecenoate (n-C14:1) | periplasm | 3.1.1.32 | pldA [WP_034164556_1] | -
PLIPA2A141pp: Phospholipase A2 (phosphatidate, n-C14:1) (periplasm) | H2O + 1,2-ditetradec-7-enoyl-sn-glycerol 3-phosphate => 1-tetradec-7-enoyl-sn-glycerol 3-phosphate + H+ + Tetradecenoate (n-C14:1) | periplasm | 3.1.1.4 | pldA [WP_034164556_1] | -
LPLIPAL1A141pp: Lysophospholipase L1 (2-acylglycerophosphotidate, n-C14:1) (periplasm) | 1-tetradec-7-enoyl-sn-glycerol 3-phosphate + H2O => Glycerol 3-phosphate + H+ + Tetradecenoate (n-C14:1) | periplasm | 3.1.1.5 | tesA [WP_071844134_1] | -
PLIPA1G141pp: Phospholipase A1 (phosphatidylglycerol, n-C14:1) (periplasm) | H2O + Phosphatidylglycerol (ditetradec-7-enoyl, n-C14:1) => 2-Acyl-sn-glycero-3-phosphoglycerol (n-C14:1) + H+ + Tetradecenoate (n-C14:1) | periplasm | - | pldA [WP_034164556_1] | -
PLIPA2G141pp: Phospholipase A2 (phosphatidylglycerol, n-C14:1) (periplasm) | H2O + Phosphatidylglycerol (ditetradec-7-enoyl, n-C14:1) => 1-Acyl-sn-glycero-3-phosphoglycerol (n-C14:1) + H+ + Tetradecenoate (n-C14:1) | periplasm | - | pldA [WP_034164556_1] | -
LPLIPAL1G141pp: Lysophospholipase L1 (2-acylglycerophosphoglycerol, n-C14:1) (periplasm) | 1-Acyl-sn-glycero-3-phosphoglycerol (n-C14:1) + H2O => Glycerophosphoglycerol + H+ + Tetradecenoate (n-C14:1) | periplasm | - | tesA [WP_071844134_1] | -
CLPNS160pp: Cardiolipin synthase (periplasmic, n-C16:0) | 2 Phosphatidylglycerol (dihexadecanoyl, n-C16:0) <=> Cardiolipin (tetrahexadecanoyl, n-C16:0) + Glycerol | periplasm | - | cls [WP_034165126_1] | -
CLPNH160pp: Cardiolipin hydrolase (periplasm, n-C16:0) | Cardiolipin (tetrahexadecanoyl, n-C16:0) + H2O => H+ + 1,2-dihexadecanoyl-sn-glycerol 3-phosphate + Phosphatidylglycerol (dihexadecanoyl, n-C16:0) | periplasm | - | - | -
PLIPA1A160pp: Phospholipase A1 (phosphatidate, n-C16:0) (periplasm) | H2O + 1,2-dihexadecanoyl-sn-glycerol 3-phosphate => 2-hexadecanoyl-sn-glycerol 3-phosphate + Hexadecanoate (n-C16:0) | periplasm | 3.1.1.32 | pldA [WP_034164556_1] | -
PLIPA2A160pp: Phospholipase A2 (phosphatidate, n-C16:0) (periplasm) | H2O + 1,2-dihexadecanoyl-sn-glycerol 3-phosphate => 1-hexadecanoyl-sn-glycerol 3-phosphate + H+ + Hexadecanoate (n-C16:0) | periplasm | 3.1.1.4 | pldA [WP_034164556_1] | -
LPLIPAL1A160pp: Lysophospholipase L1 (2-acylglycerophosphotidate, n-C16:0) (periplasm) | 1-hexadecanoyl-sn-glycerol 3-phosphate + H2O => Glycerol 3-phosphate + H+ + Hexadecanoate (n-C16:0) | periplasm | 3.1.1.5 | tesA [WP_071844134_1] | -
PLIPA1G160pp: Phospholipase A1 (phosphatidylglycerol, n-C16:0) (periplasm) | H2O + Phosphatidylglycerol (dihexadecanoyl, n-C16:0) => 2-Acyl-sn-glycero-3-phosphoglycerol (n-C16:0) + H+ + Hexadecanoate (n-C16:0) | periplasm | - | pldA [WP_034164556_1] | -
PLIPA2G160pp: Phospholipase A2 (phosphatidylglycerol, n-C16:0) (periplasm) | H2O + Phosphatidylglycerol (dihexadecanoyl, n-C16:0) => 1-Acyl-sn-glycero-3-phosphoglycerol (n-C16:0) + H+ + Hexadecanoate (n-C16:0) | periplasm | - | pldA [WP_034164556_1] | -
LPLIPAL1G160pp: Lysophospholipase L1 (2-acylglycerophosphoglycerol, n-C16:0) (periplasm) | 1-Acyl-sn-glycero-3-phosphoglycerol (n-C16:0) + H2O => Glycerophosphoglycerol + H+ + Hexadecanoate (n-C16:0) | periplasm | - | tesA [WP_071844134_1] | -
CLPNS161pp: Cardiolipin synthase (periplasmic, n-C16:1) | 2 Phosphatidylglycerol (dihexadec-9-enoyl, n-C16:1) <=> Cardiolipin (tetrahexadec-9-enoyl, n-C16:1) + Glycerol | periplasm | - | cls [WP_034165126_1] | -
CLPNH161pp: Cardiolipin hydrolase (periplasm, n-C16:1) | Cardiolipin (tetrahexadec-9-enoyl, n-C16:1) + H2O => H+ + 1,2-dihexadec-9-enoyl-sn-glycerol 3-phosphate + Phosphatidylglycerol (dihexadec-9-enoyl, n-C16:1) | periplasm | - | - | -
PLIPA1A161pp: Phospholipase A1 (phosphatidate, n-C16:1) (periplasm) | H2O + 1,2-dihexadec-9-enoyl-sn-glycerol 3-phosphate => 2-hexadec-9-enoyl-sn-glycerol 3-phosphate + Hexadecenoate (n-C16:1) | periplasm | - | pldA [WP_034164556_1] | -
PLIPA2A161pp: Phospholipase A2 (phosphatidate, n-C16:1) (periplasm) | H2O + 1,2-dihexadec-9-enoyl-sn-glycerol 3-phosphate => 1-hexadec-9-enoyl-sn-glycerol 3-phosphate + H+ + Hexadecenoate (n-C16:1) | periplasm | - | pldA [WP_034164556_1] | -
LPLIPAL1A161pp: Lysophospholipase L1 (2-acylglycerophosphotidate, n-C16:1) (periplasm) | 1-hexadec-9-enoyl-sn-glycerol 3-phosphate + H2O => Glycerol 3-phosphate + H+ + Hexadecenoate (n-C16:1) | periplasm | - | tesA [WP_071844134_1] | -
PLIPA1G161pp: Phospholipase A1 (phosphatidylglycerol, n-C16:1) (periplasm) | H2O + Phosphatidylglycerol (dihexadec-9-enoyl, n-C16:1) => 2-Acyl-sn-glycero-3-phosphoglycerol (n-C16:1) + H+ + Hexadecenoate (n-C16:1) | periplasm | - | pldA [WP_034164556_1] | -
PLIPA2G161pp: Phospholipase A2 (phosphatidylglycerol, n-C16:1) (periplasm) | H2O + Phosphatidylglycerol (dihexadec-9-enoyl, n-C16:1) => 1-Acyl-sn-glycero-3-phosphoglycerol (n-C16:1) + H+ + Hexadecenoate (n-C16:1) | periplasm | - | pldA [WP_034164556_1] | -
LPLIPAL1G161pp: Lysophospholipase L1 (2-acylglycerophosphoglycerol, n-C16:1) (periplasm) | 1-Acyl-sn-glycero-3-phosphoglycerol (n-C16:1) + H2O => Glycerophosphoglycerol + H+ + Hexadecenoate (n-C16:1) | periplasm | - | tesA [WP_071844134_1] | -
CLPNS180pp: Cardiolipin synthase (periplasmic, n-C18:0) | 2 Phosphatidylglycerol (dioctadecanoyl, n-C18:0) <=> Cardiolipin (tetraoctadecanoyl, n-C18:0) + Glycerol | periplasm | - | cls [WP_034165126_1] | -
CLPNH180pp: Cardiolipin hydrolase (periplasm, n-C18:0) | Cardiolipin (tetraoctadecanoyl, n-C18:0) + H2O => H+ + 1,2-dioctadecanoyl-sn-glycerol 3-phosphate + Phosphatidylglycerol (dioctadecanoyl, n-C18:0) | periplasm | - | - | -
PLIPA1A180pp: Phospholipase A1 (phosphatidate, n-C18:0) (periplasm) | H2O + 1,2-dioctadecanoyl-sn-glycerol 3-phosphate => 2-octadecanoyl-sn-glycerol 3-phosphate + Octadecanoate (n-C18:0) | periplasm | 3.1.1.32 | pldA [WP_034164556_1] | -
PLIPA2A180pp: Phospholipase A2 (phosphatidate, n-C18:0) (periplasm) | H2O + 1,2-dioctadecanoyl-sn-glycerol 3-phosphate => 1-octadecanoyl-sn-glycerol 3-phosphate + H+ + Octadecanoate (n-C18:0) | periplasm | 3.1.1.4 | pldA [WP_034164556_1] | -
LPLIPAL1A180pp: Lysophospholipase L1 (2-acylglycerophosphotidate, n-C18:0) (periplasm) | 1-octadecanoyl-sn-glycerol 3-phosphate + H2O => Glycerol 3-phosphate + H+ + Octadecanoate (n-C18:0) | periplasm | 3.1.1.5 | tesA [WP_071844134_1] | -
PLIPA1G180pp: Phospholipase A1 (phosphatidylglycerol, n-C18:0) (periplasm) | H2O + Phosphatidylglycerol (dioctadecanoyl, n-C18:0) => 2-Acyl-sn-glycero-3-phosphoglycerol (n-C18:0) + H+ + Octadecanoate (n-C18:0) | periplasm | - | pldA [WP_034164556_1] | -
PLIPA2G180pp: Phospholipase A2 (phosphatidylglycerol, n-C18:0) (periplasm) | H2O + Phosphatidylglycerol (dioctadecanoyl, n-C18:0) => 1-Acyl-sn-glycero-3-phosphoglycerol (n-C18:0) + H+ + Octadecanoate (n-C18:0) | periplasm | - | pldA [WP_034164556_1] | -
LPLIPAL1G180pp: Lysophospholipase L1 (2-acylglycerophosphoglycerol, n-C18:0) (periplasm) | 1-Acyl-sn-glycero-3-phosphoglycerol (n-C18:0) + H2O => Glycerophosphoglycerol + H+ + Octadecanoate (n-C18:0) | periplasm | - | tesA [WP_071844134_1] | -
CLPNS181pp: Cardiolipin synthase (periplasmic, n-C18:1) | 2 Phosphatidylglycerol (dioctadec-11-enoyl, n-C18:1) <=> Cardiolipin (tetraoctadec-11-enoyl, n-C18:1) + Glycerol | periplasm | - | cls [WP_034165126_1] | -
CLPNH181pp: Cardiolipin hydrolase (periplasm, n-C18:1) | Cardiolipin (tetraoctadec-11-enoyl, n-C18:1) + H2O => H+ + 1,2-dioctadec-11-enoyl-sn-glycerol 3-phosphate + Phosphatidylglycerol (dioctadec-11-enoyl, n-C18:1) | periplasm | - | - | -
PAPA181pp: Phosphatidate phosphatase (periplasmic, n-C18:1) | H2O + 1,2-dioctadec-11-enoyl-sn-glycerol 3-phosphate => 1,2-Diacyl-sn-glycerol (dioctadec-11-enoyl, n-C18:1) + Phosphate | periplasm | - | ETEE_RS00345 [WP_034165505_1] | -
PLIPA1A181pp: Phospholipase A1 (phosphatidate, n-C18:1) (periplasm) | H2O + 1,2-dioctadec-11-enoyl-sn-glycerol 3-phosphate => 2-octadec-11-enoyl-sn-glycerol 3-phosphate + Octadecenoate (n-C18:1) | periplasm | - | pldA [WP_034164556_1] | -
PLIPA2A181pp: Phospholipase A2 (phosphatidate, n-C18:1) (periplasm) | H2O + 1,2-dioctadec-11-enoyl-sn-glycerol 3-phosphate => 1-octadec-11-enoyl-sn-glycerol 3-phosphate + H+ + Octadecenoate (n-C18:1) | periplasm | - | pldA [WP_034164556_1] | -
LPLIPAL1A181pp: Lysophospholipase L1 (2-acylglycerophosphotidate, n-C18:1) (periplasm) | 1-octadec-11-enoyl-sn-glycerol 3-phosphate + H2O => Glycerol 3-phosphate + H+ + Octadecenoate (n-C18:1) | periplasm | - | tesA [WP_071844134_1] | -
PLIPA1G181pp: Phospholipase A1 (phosphatidylglycerol, n-C18:1) (periplasm) | H2O + Phosphatidylglycerol (dioctadec-11-enoyl, n-C18:1) => 2-Acyl-sn-glycero-3-phosphoglycerol (n-C18:1) + H+ + Octadecenoate (n-C18:1) | periplasm | - | pldA [WP_034164556_1] | -
PLIPA2G181pp: Phospholipase A2 (phosphatidylglycerol, n-C18:1) (periplasm) | H2O + Phosphatidylglycerol (dioctadec-11-enoyl, n-C18:1) => 1-Acyl-sn-glycero-3-phosphoglycerol (n-C18:1) + H+ + Octadecenoate (n-C18:1) | periplasm | - | pldA [WP_034164556_1] | -
LPLIPAL1G181pp: Lysophospholipase L1 (2-acylglycerophosphoglycerol, n-C18:1) (periplasm) | 1-Acyl-sn-glycero-3-phosphoglycerol (n-C18:1) + H2O => Glycerophosphoglycerol + H+ + Octadecenoate (n-C18:1) | periplasm | - | tesA [WP_071844134_1] | -
PGPP140pp: Phosphatidylglycerol phosphate phosphatase (periplasm, n-C14:0) | H2O + Phosphatidylglycerophosphate (ditetradecanoyl, n-C14:0) => Phosphatidylglycerol (ditetradecanoyl, n-C14:0) + Phosphate | periplasm | - | pgpA [WP_034163693_1] or ETEE_RS00345 [WP_034165505_1] | -
PGPP141pp: Phosphatidylglycerol phosphate phosphatase (periplasm, n-C14:1) | H2O + Phosphatidylglycerophosphate (ditetradec-7-enoyl, n-C14:1) => Phosphatidylglycerol (ditetradec-7-enoyl, n-C14:1) + Phosphate | periplasm | - | pgpA [WP_034163693_1] or ETEE_RS00345 [WP_034165505_1] | -
PGPP160pp: Phosphatidylglycerol phosphate phosphatase (periplasm, n-C16:0) | H2O + Phosphatidylglycerophosphate (dihexadecanoyl, n-C16:0) => Phosphatidylglycerol (dihexadecanoyl, n-C16:0) + Phosphate | periplasm | 3.1.3.27 | pgpA [WP_034163693_1] or ETEE_RS00345 [WP_034165505_1] | -
PGPP161pp: Phosphatidylglycerol phosphate phosphatase (periplasm, n-C16:1) | H2O + Phosphatidylglycerophosphate (dihexadec-9-enoyl, n-C16:1) => Phosphatidylglycerol (dihexadec-9-enoyl, n-C16:1) + Phosphate | periplasm | 3.1.3.27 | pgpA [WP_034163693_1] or ETEE_RS00345 [WP_034165505_1] | -
PGPP180pp: Phosphatidylglycerol phosphate phosphatase (periplasm, n-C18:0) | H2O + Phosphatidylglycerophosphate (dioctadecanoyl, n-C18:0) => Phosphatidylglycerol (dioctadecanoyl, n-C18:0) + Phosphate | periplasm | 3.1.3.27 | pgpA [WP_034163693_1] or ETEE_RS00345 [WP_034165505_1] | -
PGPP181pp: Phosphatidylglycerol phosphate phosphatase (periplasm, n-C18:1) | H2O + Phosphatidylglycerophosphate (dioctadec-11-enoyl, n-C18:1) => Phosphatidylglycerol (dioctadec-11-enoyl, n-C18:1) + Phosphate | periplasm | 3.1.3.27 | pgpA [WP_034163693_1] or ETEE_RS00345 [WP_034165505_1] | -
PLIPA1E120pp: Phospholipase A1 (phosphatidylethanolamine, n-C12:0) (periplasm) | H2O + Phosphatidylethanolamine (didodecanoyl, n-C12:0) => 2-Acyl-sn-glycero-3-phosphoethanolamine (n-C12:0) + Dodecanoate (n-C12:0) + H+ | periplasm | - | pldA [WP_034164556_1] | -
PLIPA1E140pp: Phospholipase A1 (phosphatidylethanolamine, n-C14:0) (periplasm) | H2O + Phosphatidylethanolamine (ditetradecanoyl, n-C14:0) => 2-Acyl-sn-glycero-3-phosphoethanolamine (n-C14:0) + H+ + Tetradecanoate (n-C14:0) | periplasm | - | pldA [WP_034164556_1] | -
PLIPA1E141pp: Phospholipase A1 (phosphatidylethanolamine, n-C14:1) (periplasm) | H2O + Phosphatidylethanolamine (ditetradec-7-enoyl, n-C14:1) => 2-Acyl-sn-glycero-3-phosphoethanolamine (n-C14:1) + H+ + Tetradecenoate (n-C14:1) | periplasm | - | pldA [WP_034164556_1] | -
PLIPA1E160pp: Phospholipase A1 (phosphatidylethanolamine, n-C16:0) (periplasm) | H2O + Phosphatidylethanolamine (dihexadecanoyl, n-C16:0) => 2-Acyl-sn-glycero-3-phosphoethanolamine (n-C16:0) + H+ + Hexadecanoate (n-C16:0) | periplasm | 3.1.1.32 | pldA [WP_034164556_1] | -
PLIPA1E161pp: Phospholipase A1 (phosphatidylethanolamine, n-C16:1) (periplasm) | H2O + Phosphatidylethanolamine (dihexadec-9enoyl, n-C16:1) => 2-Acyl-sn-glycero-3-phosphoethanolamine (n-C16:1) + H+ + Hexadecenoate (n-C16:1) | periplasm | - | pldA [WP_034164556_1] | -
PLIPA1E180pp: Phospholipase A1 (phosphatidylethanolamine, n-C18:0) (periplasm) | H2O + Phosphatidylethanolamine (dioctadecanoyl, n-C18:0) => 2-Acyl-sn-glycero-3-phosphoethanolamine (n-C18:0) + H+ + Octadecanoate (n-C18:0) | periplasm | 3.1.1.32 | pldA [WP_034164556_1] | -
PLIPA1E181pp: Phospholipase A1 (phosphatidylethanolamine, n-C18:1) (periplasm) | H2O + Phosphatidylethanolamine (dioctadec-11-enoyl, n-C18:1) => 2-Acyl-sn-glycero-3-phosphoethanolamine (n-C18:1) + H+ + Octadecenoate (n-C18:1) | periplasm | - | pldA [WP_034164556_1] | -
PLIPA2E120pp: Phospholipase A2 (phosphatidylethanolamine, n-C12:0) (periplasm) | H2O + Phosphatidylethanolamine (didodecanoyl, n-C12:0) => 1-Acyl-sn-glycero-3-phosphoethanolamine (n-C12:0) + Dodecanoate (n-C12:0) + H+ | periplasm | - | pldA [WP_034164556_1] | -
LPLIPAL1E120pp: Lysophospholipase L1 (2-acylglycerophosphoethanolamine, n-C12:0) (periplasm) | 1-Acyl-sn-glycero-3-phosphoethanolamine (n-C12:0) + H2O => Dodecanoate (n-C12:0) + Sn-Glycero-3-phosphoethanolamine + H+ | periplasm | - | tesA [WP_071844134_1] | -
GPDDA2pp: Glycerophosphodiester phosphodiesterase (Glycerophosphoethanolamine) | Sn-Glycero-3-phosphoethanolamine + H2O => Ethanolamine + Glycerol 3-phosphate + H+ | periplasm | 3.1.4.46 | glpQ [WP_034164793_1] | -
PLIPA2E140pp: Phospholipase A2 (phosphatidylethanolamine, n-C14:0) (periplasm) | H2O + Phosphatidylethanolamine (ditetradecanoyl, n-C14:0) => 1-Acyl-sn-glycero-3-phosphoethanolamine (n-C14:0) + H+ + Tetradecanoate (n-C14:0) | periplasm | - | pldA [WP_034164556_1] | -
LPLIPAL1E140pp: Lysophospholipase L1 (2-acylglycerophosphoethanolamine, n-C14:0) (periplasm) | 1-Acyl-sn-glycero-3-phosphoethanolamine (n-C14:0) + H2O => Sn-Glycero-3-phosphoethanolamine + H+ + Tetradecanoate (n-C14:0) | periplasm | - | tesA [WP_071844134_1] | -
PLIPA2E141pp: Phospholipase A2 (phosphatidylethanolamine, n-C14:1) (periplasm) | H2O + Phosphatidylethanolamine (ditetradec-7-enoyl, n-C14:1) => 1-Acyl-sn-glycero-3-phosphoethanolamine (n-C14:1) + H+ + Tetradecenoate (n-C14:1) | periplasm | - | pldA [WP_034164556_1] | -
LPLIPAL1E141pp: Lysophospholipase L1 (2-acylglycerophosphoethanolamine, n-C14:1) (periplasm) | 1-Acyl-sn-glycero-3-phosphoethanolamine (n-C14:1) + H2O => Sn-Glycero-3-phosphoethanolamine + H+ + Tetradecenoate (n-C14:1) | periplasm | - | tesA [WP_071844134_1] | -
PLIPA2E160pp: Phospholipase A2 (phosphatidylethanolamine, n-C16:0) (periplasm) | H2O + Phosphatidylethanolamine (dihexadecanoyl, n-C16:0) => 1-Acyl-sn-glycero-3-phosphoethanolamine (n-C16:0) + H+ + Hexadecanoate (n-C16:0) | periplasm | - | pldA [WP_034164556_1] | -
LPLIPAL1E160pp: Lysophospholipase L1 (2-acylglycerophosphoethanolamine, n-C16:0) (periplasm) | 1-Acyl-sn-glycero-3-phosphoethanolamine (n-C16:0) + H2O => Sn-Glycero-3-phosphoethanolamine + H+ + Hexadecanoate (n-C16:0) | periplasm | - | tesA [WP_071844134_1] | -
PLIPA2E161pp: Phospholipase A2 (phosphatidylethanolamine, n-C16:1) (periplasm) | H2O + Phosphatidylethanolamine (dihexadec-9enoyl, n-C16:1) => 1-Acyl-sn-glycero-3-phosphoethanolamine (n-C16:1) + H+ + Hexadecenoate (n-C16:1) | periplasm | - | pldA [WP_034164556_1] | -
LPLIPAL1E161pp: Lysophospholipase L1 (2-acylglycerophosphoethanolamine, n-C16:1) (periplasm) | 1-Acyl-sn-glycero-3-phosphoethanolamine (n-C16:1) + H2O => Sn-Glycero-3-phosphoethanolamine + H+ + Hexadecenoate (n-C16:1) | periplasm | - | tesA [WP_071844134_1] | -
PLIPA2E180pp: Phospholipase A2 (phosphatidylethanolamine, n-C18:0) (periplasm) | H2O + Phosphatidylethanolamine (dioctadecanoyl, n-C18:0) => 1-Acyl-sn-glycero-3-phosphoethanolamine (n-C18:0) + H+ + Octadecanoate (n-C18:0) | periplasm | - | pldA [WP_034164556_1] | -
LPLIPAL1E180pp: Lysophospholipase L1 (2-acylglycerophosphoethanolamine, n-C18:0) (periplasm) | 1-Acyl-sn-glycero-3-phosphoethanolamine (n-C18:0) + H2O => Sn-Glycero-3-phosphoethanolamine + H+ + Octadecanoate (n-C18:0) | periplasm | - | tesA [WP_071844134_1] | -
PLIPA2E181pp: Phospholipase A2 (phosphatidylethanolamine, n-C18:1) (periplasm) | H2O + Phosphatidylethanolamine (dioctadec-11-enoyl, n-C18:1) => 1-Acyl-sn-glycero-3-phosphoethanolamine (n-C18:1) + H+ + Octadecenoate (n-C18:1) | periplasm | - | pldA [WP_034164556_1] | -
LPLIPAL1E181pp: Lysophospholipase L1 (2-acylglycerophosphoethanolamine, n-C18:1) (periplasm) | 1-Acyl-sn-glycero-3-phosphoethanolamine (n-C18:1) + H2O => Sn-Glycero-3-phosphoethanolamine + H+ + Octadecenoate (n-C18:1) | periplasm | - | tesA [WP_071844134_1] | -